Lactobacillus plantarum strain P14 (Tjmoutinho/Lactobacillus): superpathway of chorismate metabolism
Organism: Lactiplantibacillus plantarum
3 reactions and 2 genes.
The model file names no subsystems; reactions are grouped by the subsystem or pathway that their identifiers have in BiGG, VMH, KEGG or MetaCyc, so a group may be only a fragment of its pathway.

1. GTP 7,8-8,9-dihydrolase (rxn00299_c), EC 3.5.4.16
   H2O + GTP => Formate + H+ + 7,8-Dihydroneopterin 3'-triphosphate  (cytosol)
   Genes: 1590_._351_._peg_._845 or 1590_._351_._peg_._1241

2. 1,4-dihydroxy-2-naphthoate octaprenyltransferase (rxn08333_c), EC 2.5.1.74
   1-4-Dihydroxy-2-naphthoate + Farnesylfarnesylgeraniol => CO2 + PPi + 2-Demethylmenaquinol 8  (cytosol)

3. S-adenosylmethione:2-demthylmenaquinole methyltransferase (menaquinone 8) (rxn08130_c), EC 2.1.1.163
   S-Adenosyl-L-methionine + 2-Demethylmenaquinol 8 => S-Adenosyl-homocysteine + H+ + Menaquinol 8  (cytosol)

Genes: 1590_._351_._peg_._845, 1590_._351_._peg_._1241